One subsystem of Model Exported from COBRA Toolbox (sysbiolux/ISB705MetabolicNetworkModeling), a genome-scale metabolic model of Arabidopsis thaliana: 5 reactions and 2 genes.

- 1-Methylxanthine + H2O_c + Oxygen_c -> 1-Methyluric acid + H2O2 in the unknownCompartment3. ATXDH1 (XANTHINE DEHYDROGENASE 1); xanthine dehydrogenase (EC 1.17.1.4, 1.17.3.2), encoded by XDH1.
- 1,7-Dimethylxanthine + H2O_c + Oxygen_c -> 1,7-Dimethyluric acid + H2O2 in the unknownCompartment3. ATXDH1 (XANTHINE DEHYDROGENASE 1); xanthine dehydrogenase (EC 1.17.1.4, 1.17.3.2), encoded by XDH1.
- H2O_c + Oxygen_c + Theobromine -> 3,7-Dimethyluric acid + H2O2 in the unknownCompartment3. ATXDH1 (XANTHINE DEHYDROGENASE 1); xanthine dehydrogenase (EC 1.17.1.4, 1.17.3.2), encoded by XDH1.
- 7-Methylxanthine + H2O_c + Oxygen_c -> 7-Methyluric acid + H2O2 in the unknownCompartment3. ATXDH1 (XANTHINE DEHYDROGENASE 1); xanthine dehydrogenase (EC 1.17.1.4, 1.17.3.2), encoded by XDH1.
- 1,3,7-Trimethyluric acid + 2 H2O_c + Oxygen_c -> 3,6,8-Trimethylallantoin + CO2_c + H2O2 in the unknownCompartment3. uricase / urate oxidase / nodulin 35, putative (EC 1.7.3.3), encoded by AT2G26230.

Subsystem: Caffeine metabolism